# Metabolic pathways - Salinibacter ruber M8 (part 4 of 6)
KEGG pathway srm01100
Organism: Salinibacter ruber M8 (Prokaryotes > Bacteria > Rhodothermota > Salinibacter)
The steps and any description are KEGG's general ones. This genome's genes are matched to them by orthology.

[Further reactions]
* Butyryl-[acp] + Malonyl-[acyl-carrier protein] <=> 3-Oxohexanoyl-[acp]. Butyryl-[acp] + Malonyl-[acyl-carrier protein] <=> 3-Oxohexanoyl-[acp] + CO2 + Acyl-carrier protein (R04952, EC 2.3.1.179). Catalysed by 3-oxoacyl-[acyl-carrier-protein] synthase II: fabF.
* 3-Oxohexanoyl-[acp] <=> (3R)-3-Hydroxyhexanoyl-[acyl-carrier protein]. (3R)-3-Hydroxyhexanoyl-[acyl-carrier protein] + NADP+ <=> 3-Oxohexanoyl-[acp] + NADPH + H+ (R04953, EC 1.1.1.100). Catalysed by 3-oxoacyl-[acyl-carrier protein] reductase: fabG, SRM_01141.
* trans-Hex-2-enoyl-[acp] <=> Hexanoyl-[acp]. Hexanoyl-[acp] + NAD+ <=> trans-Hex-2-enoyl-[acp] + NADH + H+ (R04955, EC 1.3.1.9). Catalysed by enoyl-[acyl-carrier protein] reductase I: fab1.
* trans-Hex-2-enoyl-[acp] <=> Hexanoyl-[acp]. Hexanoyl-[acp] + NADP+ <=> trans-Hex-2-enoyl-[acp] + NADPH + H+ (R04956, EC 1.3.1.10). Catalysed by enoyl-[acyl-carrier protein] reductase I: fab1.
* Hexanoyl-[acp] + Malonyl-[acyl-carrier protein] <=> 3-Oxooctanoyl-[acp]. Hexanoyl-[acp] + Malonyl-[acyl-carrier protein] <=> 3-Oxooctanoyl-[acp] + CO2 + Acyl-carrier protein (R04957, EC 2.3.1.179). Catalysed by 3-oxoacyl-[acyl-carrier-protein] synthase II: fabF.
* 3-Oxooctanoyl-[acp] <=> (3R)-3-Hydroxyoctanoyl-[acyl-carrier protein]. (3R)-3-Hydroxyoctanoyl-[acyl-carrier protein] + NADP+ <=> 3-Oxooctanoyl-[acp] + NADPH + H+ (R04536, EC 1.1.1.100). Catalysed by 3-oxoacyl-[acyl-carrier protein] reductase: fabG, SRM_01141.
* trans-Oct-2-enoyl-[acp] <=> Octanoyl-[acp]. Octanoyl-[acp] + NAD+ <=> trans-Oct-2-enoyl-[acp] + NADH + H+ (R04958, EC 1.3.1.9). Catalysed by enoyl-[acyl-carrier protein] reductase I: fab1.
* trans-Oct-2-enoyl-[acp] <=> Octanoyl-[acp]. Octanoyl-[acp] + NADP+ <=> trans-Oct-2-enoyl-[acp] + NADPH + H+ (R04959, EC 1.3.1.10). Catalysed by enoyl-[acyl-carrier protein] reductase I: fab1.
* Octanoyl-[acp] + Malonyl-[acyl-carrier protein] <=> 3-Oxodecanoyl-[acp]. Octanoyl-[acp] + Malonyl-[acyl-carrier protein] <=> 3-Oxodecanoyl-[acp] + CO2 + Acyl-carrier protein (R04960, EC 2.3.1.179). Catalysed by 3-oxoacyl-[acyl-carrier-protein] synthase II: fabF.
* 3-Oxodecanoyl-[acp] <=> (3R)-3-Hydroxydecanoyl-[acyl-carrier protein]. (3R)-3-Hydroxydecanoyl-[acyl-carrier protein] + NADP+ <=> 3-Oxodecanoyl-[acp] + NADPH (R04534, EC 1.1.1.100). Catalysed by 3-oxoacyl-[acyl-carrier protein] reductase: fabG, SRM_01141.
* trans-Dec-2-enoyl-[acp] <=> Decanoyl-[acp]. Decanoyl-[acp] + NAD+ <=> trans-Dec-2-enoyl-[acp] + NADH + H+ (R04961, EC 1.3.1.9). Catalysed by enoyl-[acyl-carrier protein] reductase I: fab1.
* trans-Dec-2-enoyl-[acp] <=> Decanoyl-[acp]. Decanoyl-[acp] + NADP+ <=> trans-Dec-2-enoyl-[acp] + NADPH + H+ (R04962, EC 1.3.1.10). Catalysed by enoyl-[acyl-carrier protein] reductase I: fab1.
* Decanoyl-[acp] + Malonyl-[acyl-carrier protein] <=> 3-Oxododecanoyl-[acp]. Decanoyl-[acp] + Malonyl-[acyl-carrier protein] <=> 3-Oxododecanoyl-[acp] + CO2 + Acyl-carrier protein (R04963, EC 2.3.1.179). Catalysed by 3-oxoacyl-[acyl-carrier-protein] synthase II: fabF.
* 3-Oxododecanoyl-[acp] <=> (3R)-3-Hydroxydodecanoyl-[acyl-carrier protein]. (3R)-3-Hydroxydodecanoyl-[acyl-carrier protein] + NADP+ <=> 3-Oxododecanoyl-[acp] + NADPH + H+ (R04964, EC 1.1.1.100). Catalysed by 3-oxoacyl-[acyl-carrier protein] reductase: fabG, SRM_01141.
* trans-Dodec-2-enoyl-[acp] <=> Dodecanoyl-[acyl-carrier protein]. Dodecanoyl-[acyl-carrier protein] + NAD+ <=> trans-Dodec-2-enoyl-[acp] + NADH + H+ (R04724, EC 1.3.1.9). Catalysed by enoyl-[acyl-carrier protein] reductase I: fab1.
* trans-Dodec-2-enoyl-[acp] <=> Dodecanoyl-[acyl-carrier protein]. Dodecanoyl-[acyl-carrier protein] + NADP+ <=> trans-Dodec-2-enoyl-[acp] + NADPH + H+ (R04725, EC 1.3.1.10). Catalysed by enoyl-[acyl-carrier protein] reductase I: fab1.
* Dodecanoyl-[acyl-carrier protein] + Malonyl-[acyl-carrier protein] <=> 3-Oxotetradecanoyl-[acp]. Dodecanoyl-[acyl-carrier protein] + Malonyl-[acyl-carrier protein] <=> 3-Oxotetradecanoyl-[acp] + CO2 + Acyl-carrier protein (R04726, EC 2.3.1.179). Catalysed by 3-oxoacyl-[acyl-carrier-protein] synthase II: fabF.
* 3-Oxotetradecanoyl-[acp] <=> (3R)-3-Hydroxytetradecanoyl-[acyl-carrier protein]. (3R)-3-Hydroxytetradecanoyl-[acyl-carrier protein] + NADP+ <=> 3-Oxotetradecanoyl-[acp] + NADPH + H+ (R04566, EC 1.1.1.100). Catalysed by 3-oxoacyl-[acyl-carrier protein] reductase: fabG, SRM_01141.
* trans-Tetradec-2-enoyl-[acp] <=> Tetradecanoyl-[acp]. Tetradecanoyl-[acp] + NAD+ <=> trans-Tetradec-2-enoyl-[acp] + NADH + H+ (R04966, EC 1.3.1.9). Catalysed by enoyl-[acyl-carrier protein] reductase I: fab1.
* trans-Tetradec-2-enoyl-[acp] <=> Tetradecanoyl-[acp]. Tetradecanoyl-[acp] + NADP+ <=> trans-Tetradec-2-enoyl-[acp] + NADPH + H+ (R04967, EC 1.3.1.10). Catalysed by enoyl-[acyl-carrier protein] reductase I: fab1.
* Tetradecanoyl-[acp] + Malonyl-[acyl-carrier protein] <=> 3-Oxohexadecanoyl-[acp]. Tetradecanoyl-[acp] + Malonyl-[acyl-carrier protein] <=> 3-Oxohexadecanoyl-[acp] + CO2 + Acyl-carrier protein (R04968, EC 2.3.1.179). Catalysed by 3-oxoacyl-[acyl-carrier-protein] synthase II: fabF.
* 3-Oxohexadecanoyl-[acp] <=> (3R)-3-Hydroxypalmitoyl-[acyl-carrier protein]. (3R)-3-Hydroxypalmitoyl-[acyl-carrier protein] + NADP+ <=> 3-Oxohexadecanoyl-[acp] + NADPH + H+ (R04543, EC 1.1.1.100). Catalysed by 3-oxoacyl-[acyl-carrier protein] reductase: fabG, SRM_01141.
* trans-Hexadec-2-enoyl-[acp] <=> Hexadecanoyl-[acp]. Hexadecanoyl-[acp] + NAD+ <=> trans-Hexadec-2-enoyl-[acp] + NADH + H+ (R04969, EC 1.3.1.9). Catalysed by enoyl-[acyl-carrier protein] reductase I: fab1.
* trans-Hexadec-2-enoyl-[acp] <=> Hexadecanoyl-[acp]. Hexadecanoyl-[acp] + NADP+ <=> trans-Hexadec-2-enoyl-[acp] + NADPH + H+ (R04970, EC 1.3.1.10). Catalysed by enoyl-[acyl-carrier protein] reductase I: fab1.
* 3-Hydroxypropionyl-CoA <=> Propenoyl-CoA. 3-Hydroxypropionyl-CoA <=> Propenoyl-CoA + H2O (R03045, EC 4.2.1.17). Catalysed by 3-hydroxyacyl-CoA dehydrogenase / enoyl-CoA hydratase / 3-hydroxybutyryl-CoA epimerase: fadJ.
* Propenoyl-CoA <=> Propanoyl-CoA. Propanoyl-CoA + NADP+ <=> Propenoyl-CoA + NADPH + H+ (R00919, EC 1.3.1.-). Catalysed by acrylyl-CoA reductase (NADPH): SRM_01567.
* Propanoyl-CoA <=> (S)-Methylmalonyl-CoA. ATP + Propanoyl-CoA + HCO3- <=> ADP + Orthophosphate + (S)-Methylmalonyl-CoA (R01859, EC 6.4.1.3). Catalysed by propionyl-CoA carboxylase beta subunit: pccB (SRM_02473).
* (R)-Methylmalonyl-CoA <=> Succinyl-CoA (R00833, EC 5.4.99.2). Catalysed by methylmalonyl-CoA mutase: mutA (SRM_02003), mutB (SRM_02004).
* 7,9,12-Octaketide intermediate 3 <=> Octaketide bicyclic intermediate. 7,9,12-Octaketide intermediate 3 <=> Octaketide bicyclic intermediate + H2O (R09305, EC 4.-.-.-). Catalysed by cyclase: SRM_01546.
* OPC8-CoA <=> trans-2-Enoyl-OPC8-CoA. OPC8-CoA + FAD <=> trans-2-Enoyl-OPC8-CoA + FADH2 (R07888, EC 1.3.3.6). Catalysed by acyl-CoA oxidase: caiA.
* 3-Oxo-OPC8-CoA <=> OPC6-CoA. OPC6-CoA + Acetyl-CoA <=> CoA + 3-Oxo-OPC8-CoA (R07891, EC 2.3.1.16). Catalysed by acetyl-CoA acyltransferase: thlA, fadA.
* OPC6-CoA <=> trans-2-Enoyl-OPC6-CoA. OPC6-CoA + FAD <=> trans-2-Enoyl-OPC6-CoA + FADH2 (R07892, EC 1.3.3.6). Catalysed by acyl-CoA oxidase: caiA.
* 3-Oxo-OPC6-CoA <=> OPC4-CoA. OPC4-CoA + Acetyl-CoA <=> CoA + 3-Oxo-OPC6-CoA (R07895, EC 2.3.1.16). Catalysed by acetyl-CoA acyltransferase: thlA, fadA.
* OPC4-CoA <=> trans-2-Enoyl-OPC4-CoA. OPC4-CoA + FAD <=> trans-2-Enoyl-OPC4-CoA + FADH2 (R07896, EC 1.3.3.6). Catalysed by acyl-CoA oxidase: caiA.
* 3-Oxo-OPC4-CoA <=> (+)-7-Isojasmonic acid CoA. (+)-7-Isojasmonic acid CoA + Acetyl-CoA <=> CoA + 3-Oxo-OPC4-CoA (R07899, EC 2.3.1.16). Catalysed by acetyl-CoA acyltransferase: thlA, fadA.
* Pyruvate <=> Phosphoenolpyruvate. ATP + Pyruvate + H2O <=> AMP + Phosphoenolpyruvate + Orthophosphate (R00199, EC 2.7.9.2). Catalysed by pyruvate, water dikinase: ppsA (SRM_01316).
* (R)-3-Hydroxybutanoyl-CoA <=> Crotonoyl-CoA. (R)-3-Hydroxybutanoyl-CoA <=> Crotonoyl-CoA + H2O (R03027, EC 4.2.1.55). Catalysed by 3-hydroxybutyryl-CoA dehydratase: maoC (SRM_00070).
* 2-Oxoglutarate <=> L-Glutamate. L-Glutamate + NADP+ + H2O <=> 2-Oxoglutarate + Ammonia + NADPH + H+ (R00248, EC 1.4.1.13, 1.4.1.3). Catalysed by glutamate dehydrogenase (NAD(P)+): gdhA (SRM_00586), gdhA (SRM_02482); glutamate synthase (NADPH) small chain: gltD (SRM_01352).
* D-Erythrose 4-phosphate + Glycerone phosphate <=> Sedoheptulose 1,7-bisphosphate. Sedoheptulose 1,7-bisphosphate <=> Glycerone phosphate + D-Erythrose 4-phosphate (R01829, EC 4.1.2.13). Catalysed by fructose-bisphosphate aldolase, class I: fbaB.
* 5'-Methylthioadenosine <=> 5-Methylthio-D-ribose. 5'-Methylthioadenosine + H2O <=> Adenine + 5-Methylthio-D-ribose (R01401, EC 3.2.2.9). Catalysed by adenosylhomocysteine nucleosidase: mtnN (SRM_01754), SRM_02314.
* 5'-Methylthioadenosine <=> S-Methyl-5-thio-D-ribose 1-phosphate. 5'-Methylthioadenosine + Orthophosphate <=> Adenine + S-Methyl-5-thio-D-ribose 1-phosphate (R01402, EC 2.4.2.28). Catalysed by 5'-methylthioadenosine phosphorylase: mtnP (SRM_02381); purine-nucleoside/S-methyl-5'-thioadenosine phosphorylase / adenosine deaminase: SRM_02459.
* 5-Oxopentanoate <=> Glutarate. 5-Oxopentanoate + NAD+ + H2O <=> Glutarate + NADH + H+ (R02401, EC 1.2.1.20). Catalysed by succinate-semialdehyde dehydrogenase / glutarate-semialdehyde dehydrogenase: ssdA (SRM_01538).
* (S)-2-Hydroxyglutarate <=> 2-Oxoglutarate. (S)-2-Hydroxyglutarate + Quinone <=> 2-Oxoglutarate + Hydroquinone (R12217, EC 1.1.5.13). Catalysed by (S)-2-hydroxyglutarate dehydrogenase: SRM_02980.
* Glutaryl-CoA <=> Crotonoyl-CoA. Glutaryl-CoA + Electron-transferring flavoprotein <=> Crotonoyl-CoA + Reduced electron-transferring flavoprotein + CO2 (R02488, EC 1.3.8.6). Catalysed by glutaryl-CoA dehydrogenase: gcdH (SRM_00132), SRM_01295.
* UDP-2,3-bis(3-hydroxytetradecanoyl)glucosamine <=> Lipid X. UDP-2,3-bis(3-hydroxytetradecanoyl)glucosamine + H2O <=> UMP + Lipid X (R04549, EC 3.6.1.54). Catalysed by UDP-2,3-diacylglucosamine hydrolase: SRM_00861.
* Uridine <=> alpha-D-Ribose 1-phosphate. Uridine + Orthophosphate <=> Uracil + alpha-D-Ribose 1-phosphate (R01876, EC 2.4.2.2). Catalysed by pyrimidine-nucleoside phosphorylase: deoA (SRM_01344).
* 2-Methoxy-6-all-trans-polyprenyl-1,4-benzoquinol <=> 5-Methoxy-2-methyl-3-(all-trans-polyprenyl)benzene-1,4-diol. S-Adenosyl-L-methionine + 2-Methoxy-6-all-trans-polyprenyl-1,4-benzoquinol <=> S-Adenosyl-L-homocysteine + 5-Methoxy-2-methyl-3-(all-trans-polyprenyl)benzene-1,4-diol (R09737, EC 2.1.1.201). Catalysed by demethylmenaquinone methyltransferase / 2-methoxy-6-polyprenyl-1,4-benzoquinol methylase: ubiE.
* D-Glucuronate <=> L-Gulonate. L-Gulonate + NADP+ <=> D-Glucuronate + NADPH + H+ (R01481, EC 1.1.1.2). Catalysed by alcohol dehydrogenase (NADP+): SRM_01456.
* D-Xylulose <=> D-Xylulose 5-phosphate. ATP + D-Xylulose <=> ADP + D-Xylulose 5-phosphate (R01639, EC 2.7.1.17). Catalysed by xylulokinase: glpK (SRM_01175).
* 2-Hydroxy-6-ketononatrienedioate <=> 2-Hydroxy-2,4-pentadienoate. 2-Hydroxy-6-ketononatrienedioate + H2O <=> 2-Hydroxy-2,4-pentadienoate + Fumarate (R06789, EC 3.7.1.14). Catalysed by 2-hydroxy-6-oxonona-2,4-dienedioate hydrolase: mhpC (SRM_00607).
* 5-Carboxy-2-pentenoyl-CoA <=> (3S)-3-Hydroxyadipyl-CoA. 5-Carboxy-2-pentenoyl-CoA + H2O <=> (3S)-3-Hydroxyadipyl-CoA (R06942, EC 4.2.1.17). Catalysed by 3-hydroxyacyl-CoA dehydrogenase / enoyl-CoA hydratase / 3-hydroxybutyryl-CoA epimerase: fadJ.
* (3S)-3-Hydroxyadipyl-CoA <=> 3-Oxoadipyl-CoA. (3S)-3-Hydroxyadipyl-CoA + NAD+ <=> 3-Oxoadipyl-CoA + NADH + H+ (R06941, EC 1.1.1.157, 1.1.1.35). Catalysed by 3-hydroxybutyryl-CoA dehydrogenase: mmgB (SRM_01605); 3-hydroxyacyl-CoA dehydrogenase / enoyl-CoA hydratase / 3-hydroxybutyryl-CoA epimerase: fadJ.
* 3-Oxoadipyl-CoA <=> Succinyl-CoA. Succinyl-CoA + Acetyl-CoA <=> CoA + 3-Oxoadipyl-CoA (R00829, EC 2.3.1.16). Catalysed by acetyl-CoA acyltransferase: thlA, fadA.
* Oxaloacetate + Propanoyl-CoA <=> 2-Methylcitrate. 2-Methylcitrate + CoA <=> Propanoyl-CoA + Oxaloacetate + H2O (R00931, EC 2.3.3.5). Catalysed by 2-methylcitrate synthase: gltA.
* (Z)-But-2-ene-1,2,3-tricarboxylate <=> (2S,3R)-3-Hydroxybutane-1,2,3-tricarboxylate. (2S,3R)-3-Hydroxybutane-1,2,3-tricarboxylate <=> (Z)-But-2-ene-1,2,3-tricarboxylate + H2O (R04425, EC 4.2.1.99). Catalysed by aconitate hydratase A / 2-methylisocitrate dehydratase: citB, acnA.
* L-Leucine <=> 4-Methyl-2-oxopentanoate. L-Leucine + 2-Oxoglutarate <=> 4-Methyl-2-oxopentanoate + L-Glutamate (R01090, EC 2.6.1.42). Catalysed by branched-chain amino acid aminotransferase: ilvE.
* 4-Methyl-2-oxopentanoate + Thiamin diphosphate <=> 3-Methyl-1-hydroxybutyl-ThPP + CO2 (R07601, EC 1.2.4.4). Catalysed by 2-oxoisovalerate dehydrogenase E1 component: acoA_pdhA (SRM_00667), bkdA2 (SRM_02182).
* 3-Methyl-1-hydroxybutyl-ThPP + Enzyme N6-(lipoyl)lysine <=> [Dihydrolipoyllysine-residue (2-methylpropanoyl)transferase] S-(3-methylbutanoyl)dihydrolipoyllysine + Thiamin diphosphate (R07602, EC 1.2.4.4). Catalysed by 2-oxoisovalerate dehydrogenase E1 component: acoA_pdhA, bkdA2.
* (S)-3-Hydroxy-3-methylglutaryl-CoA <=> Acetoacetate. (S)-3-Hydroxy-3-methylglutaryl-CoA <=> Acetyl-CoA + Acetoacetate (R01360, EC 4.1.3.4). Catalysed by hydroxymethylglutaryl-CoA lyase: mvaB (SRM_01435).
* GDP-mannose <=> GDP-L-galactose (R00889, EC 5.1.3.18). Catalysed by GDP-D-mannose 3', 5'-epimerase: wcaG (SRM_00247), wcaG (SRM_00716).
* Oxaloacetate <=> L-Aspartate. L-Aspartate + 2-Oxoglutarate <=> Oxaloacetate + L-Glutamate (R00355, EC 2.6.1.1). Catalysed by aspartate aminotransferase: aspB.
* (6Z,9Z,12Z,15Z,18Z,21Z)-Tetracosahexaenoyl-CoA => (2E,6Z,9Z,12Z,15Z,18Z,21Z)-Tetracosaheptaenoyl-CoA. (6Z,9Z,12Z,15Z,18Z,21Z)-Tetracosahexaenoyl-CoA + Oxygen <=> (2E,6Z,9Z,12Z,15Z,18Z,21Z)-Tetracosaheptaenoyl-CoA + Hydrogen peroxide (R07934, EC 1.3.3.6). Catalysed by acyl-CoA oxidase: caiA.
* (6Z,9Z,12Z,15Z,18Z)-Tetracosapentaenoyl-CoA => (2E,6Z,9Z,12Z,15Z,18Z)-Tetracosahexaenoyl-CoA. (6Z,9Z,12Z,15Z,18Z)-Tetracosapentaenoyl-CoA + Oxygen <=> (2E,6Z,9Z,12Z,15Z,18Z)-Tetracosahexaenoyl-CoA + Hydrogen peroxide (R07950, EC 1.3.3.6). Catalysed by acyl-CoA oxidase: caiA.
* Anthraniloyl-CoA <=> 2-Methylquinolin-4-ol. Anthraniloyl-CoA + 2 Malonyl-CoA <=> 2-Methylquinolin-4-ol + 3 CO2 + 3 CoA (R12049, EC 2.3.1.-). Catalysed by acyl carrier protein: acpP (SRM_02965).
* Indoleglycerol phosphate <=> Indole. Indoleglycerol phosphate <=> Indole + D-Glyceraldehyde 3-phosphate (R02340, EC 4.2.1.20). Catalysed by tryptophan synthase alpha chain: trpA; tryptophan synthase beta chain: trpB2.
* (R)-Pantoate <=> (R)-4-Phosphopantoate. ATP + (R)-Pantoate <=> ADP + (R)-4-Phosphopantoate (R09378, EC 2.7.1.169). Catalysed by pantoate kinase: SRM_01322.
* Nitrous oxide <=> Nitrogen. Nitrogen + 2 Ferricytochrome c + H2O <=> Nitrous oxide + 2 Ferrocytochrome c + 2 H+ (R02804, EC 1.7.2.4). Catalysed by nitrous-oxide reductase: nosZ (SRM_00384).
* 7,8-Dihydroneopterin 3'-triphosphate <=> 6-Carboxy-5,6,7,8-tetrahydropterin. 7,8-Dihydroneopterin 3'-triphosphate + H2O <=> 6-Carboxy-5,6,7,8-tetrahydropterin + Acetaldehyde + Triphosphate (R09959, EC 4.1.2.50). Catalysed by 6-pyruvoyltetrahydropterin/6-carboxytetrahydropterin synthase: ygcM (SRM_01708), SRM_03010.
* Acetate <=> Acetyl-CoA. ATP + Acetate + CoA <=> AMP + Diphosphate + Acetyl-CoA (R00235, EC 6.2.1.1). Catalysed by acetyl-CoA synthetase: acs (SRM_01888), acs (SRM_02029).
* 5,10-Methylenetetrahydrofolate <=> 5-Methyltetrahydrofolate. 5-Methyltetrahydrofolate + NAD+ <=> 5,10-Methylenetetrahydrofolate + NADH + H+ (R07168, EC 1.5.1.54). Catalysed by methylenetetrahydrofolate reductase (NADH): metF (SRM_02313).
* Thiamin monophosphate <=> Thiamine. Thiamin monophosphate + H2O <=> Thiamine + Orthophosphate (R02135, EC 3.1.3.1, 3.1.3.100). Catalysed by alkaline phosphatase: phoA; ribosome biogenesis GTPase / thiamine phosphate phosphatase: SRM_01298.
* L-Tryptophan <=> Tryptamine. L-Tryptophan <=> Tryptamine + CO2 (R00685, EC 4.1.1.105, 4.1.1.28). Catalysed by aromatic-L-amino-acid/L-tryptophan decarboxylase: gadB (SRM_01447).
* 2-trans,6-trans-Farnesal <=> Farnesoic acid. 2-trans,6-trans-Farnesal + NAD+ + H2O <=> Farnesoic acid + NADH + H+ (R08146, EC 1.2.1.3). Catalysed by aldehyde dehydrogenase (NAD+): SRM_01418, aldH.
* L-Histidine <=> Urocanate. L-Histidine <=> Urocanate + Ammonia (R01168, EC 4.3.1.3). Catalysed by histidine ammonia-lyase: hutH (SRM_00901).
* Dethiobiotin <=> Biotin. Dethiobiotin + Sulfur donor + 2 S-Adenosyl-L-methionine + 2 e- + 2 H+ <=> Biotin + 2 L-Methionine + 2 5'-Deoxyadenosine (R01078, EC 2.8.1.6). Catalysed by biotin synthase: bioB (SRM_00933).
* L-Threonine <=> 2-Oxobutanoate. L-Threonine <=> 2-Oxobutanoate + Ammonia (R00996, EC 4.3.1.19). Catalysed by threonine dehydratase: ilvA (SRM_02514).
* (Gal)1 (GlcNAc)2 (S)1 <=> (Gal)1 (GlcNAc)1 (S)1. G13074 + H2O <=> G01391 + N-Acetyl-D-glucosamine (R07809, EC 3.2.1.52). Catalysed by hexosaminidase: chb (SRM_00445).
* (Gal)1 (GlcNAc)2 (S)2 <=> (Gal)1 (GlcNAc)1 (S)1. G13073 + H2O <=> G01391 + N-Acetyl-D-glucosamine 6-sulfate (R07810, EC 3.2.1.52). Catalysed by hexosaminidase: chb.
* S-Adenosyl-L-homocysteine <=> S-Ribosyl-L-homocysteine. S-Adenosyl-L-homocysteine + H2O <=> S-Ribosyl-L-homocysteine + Adenine (R00194, EC 3.2.2.9). Catalysed by adenosylhomocysteine nucleosidase: mtnN, SRM_02314.
* 7,8-Dihydroneopterin 3'-triphosphate <=> 6-Pyruvoyltetrahydropterin. 7,8-Dihydroneopterin 3'-triphosphate <=> 6-Pyruvoyltetrahydropterin + Triphosphate (R04286, EC 4.2.3.12). Catalysed by 6-pyruvoyltetrahydropterin/6-carboxytetrahydropterin synthase: ygcM, SRM_03010.
* L-Tyrosine <=> Tyramine. L-Tyrosine <=> Tyramine + CO2 (R00736, EC 4.1.1.28). Catalysed by aromatic-L-amino-acid/L-tryptophan decarboxylase: gadB.
* Chorismate <=> 3-[(1-Carboxyvinyl)oxy]benzoate. Chorismate <=> 3-[(1-Carboxyvinyl)oxy]benzoate + H2O (R10666, EC 4.2.1.151). Catalysed by chorismate dehydratase: SRM_01825.
* N-Acetylornithine <=> L-Ornithine. N-Acetylornithine + H2O <=> Acetate + L-Ornithine (R00669, EC 3.5.1.16). Catalysed by acetylornithine deacetylase: argE.
* 3-(4-Hydroxyphenyl)pyruvate <=> Homogentisate. 3-(4-Hydroxyphenyl)pyruvate + Oxygen <=> Homogentisate + CO2 (R02521, EC 1.13.11.27). Catalysed by 4-hydroxyphenylpyruvate dioxygenase: hpd (SRM_01565).
* 4-Fumarylacetoacetate <=> Acetoacetate + Fumarate. Acetoacetate + Fumarate <=> 4-Fumarylacetoacetate + H2O (R01364, EC 3.7.1.2). Catalysed by fumarylacetoacetase: fahA (SRM_02580).
* Propanoyl-CoA <=> Propenoyl-CoA. Propanoyl-CoA + Oxygen <=> Propenoyl-CoA + Hydrogen peroxide (R12356, EC 1.3.3.6). Catalysed by acyl-CoA oxidase: caiA.
* Palmitoyl-CoA <=> 3-Dehydrosphinganine. Palmitoyl-CoA + L-Serine <=> 3-Dehydrosphinganine + CoA + CO2 (R01281, EC 2.3.1.50). Catalysed by serine palmitoyltransferase: bioF (SRM_00597).
* (8S)-3',8-Cyclo-7,8-dihydroguanosine 5'-triphosphate <=> Precursor Z. (8S)-3',8-Cyclo-7,8-dihydroguanosine 5'-triphosphate + H2O <=> Precursor Z + Diphosphate (R11372, EC 4.6.1.17). Catalysed by cyclic pyranopterin monophosphate synthase: moaC (SRM_01349).
* L-Serine <=> Pyruvate. L-Serine <=> Pyruvate + Ammonia (R00220, EC 4.3.1.19). Catalysed by threonine dehydratase: ilvA.
* 3-Aminopropanal <=> beta-Alanine. 3-Aminopropanal + NAD+ + H2O <=> beta-Alanine + NADH + H+ (R00904, EC 1.2.1.3). Catalysed by aldehyde dehydrogenase (NAD+): SRM_01418, aldH.
* L-Histidine <=> Hercynine. L-Histidine + 3 S-Adenosyl-L-methionine + H+ <=> Hercynine + 3 S-Adenosyl-L-homocysteine (R01169, EC 2.1.1.44). Catalysed by L-histidine Nalpha-methyltransferase: SRM_02219.
* UDP-N-acetyl-alpha-D-glucosamine <=> UDP-N-acetyl-2-amino-2-deoxy-D-glucuronate. UDP-N-acetyl-alpha-D-glucosamine + 2 NAD+ + H2O <=> UDP-N-acetyl-2-amino-2-deoxy-D-glucuronate + 2 NADH + 2 H+ (R00421, EC 1.1.1.136). Catalysed by UDP-N-acetyl-D-glucosamine dehydrogenase: tuaD (SRM_00718).
* Decaprenol phosphate + UDP-N-acetyl-D-glucosamine <=> GlcNAc-pyrophosphoryldecaprenol. UDP-N-acetyl-D-glucosamine + Decaprenol phosphate <=> UMP + GlcNAc-pyrophosphoryldecaprenol (R12075, EC 2.7.8.35). Catalysed by UDP-GlcNAc:undecaprenyl-phosphate/decaprenyl-phosphate GlcNAc-1-phosphate transferase: rgpG (SRM_00341).
* 1D-myo-Inositol 3-phosphate <=> myo-Inositol. 1D-myo-Inositol 3-phosphate + H2O <=> myo-Inositol + Orthophosphate (R01187, EC 3.1.3.25). Catalysed by myo-inositol-1(or 4)-monophosphatase: suhB (SRM_00614).
* gamma-L-Glutamylputrescine <=> gamma-Glutamyl-gamma-aminobutyraldehyde. gamma-L-Glutamylputrescine + H2O + Oxygen <=> gamma-Glutamyl-gamma-aminobutyraldehyde + Ammonia + Hydrogen peroxide (R07415, EC 1.4.3.-). Catalysed by gamma-glutamylputrescine oxidase: ordL (SRM_01568).
* 5-Hydroxy-L-tryptophan <=> Serotonin. 5-Hydroxy-L-tryptophan <=> Serotonin + CO2 (R02701, EC 4.1.1.28). Catalysed by aromatic-L-amino-acid/L-tryptophan decarboxylase: gadB.
* 3,4-Dihydroxy-L-phenylalanine <=> Dopamine. 3,4-Dihydroxy-L-phenylalanine <=> Dopamine + CO2 (R02080, EC 4.1.1.28). Catalysed by aromatic-L-amino-acid/L-tryptophan decarboxylase: gadB.
* 2-Oxo-2,3-dihydrofuran-5-acetate <=> 3-Oxoadipate. 2-Oxo-2,3-dihydrofuran-5-acetate + H2O <=> 3-Oxoadipate (R02991, EC 3.1.1.24). Catalysed by 3-oxoadipate enol-lactonase: mhpC (SRM_02897).
* 1-Acyl-sn-glycerol 3-phosphate <=> Phosphatidate. Phosphatidate + CoA <=> 1-Acyl-sn-glycerol 3-phosphate + Acyl-CoA (R02241, EC 2.3.1.51). Catalysed by 1-acyl-sn-glycerol-3-phosphate acyltransferase: plsC (SRM_02527).
* 1,2-Diacyl-sn-glycerol <=> Triacylglycerol. Triacylglycerol + CoA <=> 1,2-Diacyl-sn-glycerol + Acyl-CoA (R02251, EC 2.3.1.20). Catalysed by wax synthase / diacylglycerol O-acyltransferase: SRM_02724.
* 2,5-Dioxopentanoate <=> 2-Oxoglutarate. 2,5-Dioxopentanoate + NADP+ + H2O <=> 2-Oxoglutarate + NADPH + H+ (R00264, EC 1.2.1.3). Catalysed by aldehyde dehydrogenase (NAD+): SRM_01418, aldH.
* (S)-1-Pyrroline-5-carboxylate <=> L-Proline. L-Proline + NAD+ <=> (S)-1-Pyrroline-5-carboxylate + NADH + H+ (R01248, EC 1.5.1.2). Catalysed by pyrroline-5-carboxylate reductase: proC.
* 1,6-Anhydro-N-acetyl-beta-muramate <=> N-Acetylmuramic acid 6-phosphate. ATP + 1,6-Anhydro-N-acetyl-beta-muramate + H2O <=> ADP + N-Acetylmuramic acid 6-phosphate (R12755, EC 2.7.1.170). Catalysed by anhydro-N-acetylmuramic acid kinase: SRM_02643.
* 3-Phosphonooxypyruvate <=> O-Phospho-L-serine. O-Phospho-L-serine + 2-Oxoglutarate <=> 3-Phosphonooxypyruvate + L-Glutamate (R04173, EC 2.6.1.52). Catalysed by phosphoserine aminotransferase: serC.
* Succinate semialdehyde <=> Succinate. Succinate semialdehyde + NAD+ + H2O <=> Succinate + NADH + H+ (R00713, EC 1.2.1.16). Catalysed by succinate-semialdehyde dehydrogenase / glutarate-semialdehyde dehydrogenase: ssdA.
* Succinate semialdehyde <=> Succinate. Succinate semialdehyde + NADP+ + H2O <=> Succinate + NADPH + H+ (R00714, EC 1.2.1.16, 1.2.1.79). Catalysed by succinate-semialdehyde dehydrogenase / glutarate-semialdehyde dehydrogenase: ssdA.
* L-Arogenate <=> L-Phenylalanine. L-Arogenate <=> L-Phenylalanine + H2O + CO2 (R00691, EC 4.2.1.51). Catalysed by prephenate dehydratase: pheA.
* Starch <=> D-Glucose 1-phosphate. Starch + Orthophosphate <=> Amylose + D-Glucose 1-phosphate (R02111, EC 2.4.1.1). Catalysed by glycogen phosphorylase: glgP (SRM_00079); 4-alpha-glucanotransferase: malQ (SRM_00836).
* Hexadecanoic acid <=> Palmitoyl-CoA. ATP + Hexadecanoic acid + CoA <=> AMP + Palmitoyl-CoA + Diphosphate (R01280, EC 6.2.1.3). Catalysed by long-chain-fatty-acid---CoA ligase: fadD (SRM_01397), fadD (SRM_02599).
* Ubiquinone + NADH + H+ => Ubiquinol + NAD+. Ubiquinone + NADH + H+ + 4 H+ <=> Ubiquinol + NAD+ + 4 H+ (R11945, EC 7.1.1.2). Catalysed by NADH-quinone oxidoreductase subunit A: SRM_00469; NADH-quinone oxidoreductase subunit B: nuoB (SRM_00470); NADH-quinone oxidoreductase subunit C: nuoC (SRM_00471); NADH-quinone oxidoreductase subunit D: nuoD (SRM_00472); NADH-quinone oxidoreductase subunit E: nuoE (SRM_00473); NADH-quinone oxidoreductase subunit F: nuoF (SRM_00474); NADH-quinone oxidoreductase subunit G: nuoG (SRM_00476); NADH-quinone oxidoreductase subunit H: nuoH (SRM_02998); NADH-quinone oxidoreductase subunit I: nuoI (SRM_00578); NADH-quinone oxidoreductase subunit J: nuoJ (SRM_01635); NADH-quinone oxidoreductase subunit K: nuoK (SRM_01636); NADH-quinone oxidoreductase subunit L: nuoL (SRM_01637); NADH-quinone oxidoreductase subunit M: nuoM (SRM_01638); NADH-quinone oxidoreductase subunit N: nuoN (SRM_01640).
* D-Ribose 5-phosphate <=> 5-Phospho-alpha-D-ribose 1-diphosphate. ATP + D-Ribose 5-phosphate <=> AMP + 5-Phospho-alpha-D-ribose 1-diphosphate (R01049, EC 2.7.6.1). Catalysed by ribose-phosphate pyrophosphokinase: prs (SRM_00535), prs (SRM_00994).
* 2-Oxoadipate <=> Glutaryl-CoA. 2-Oxoadipate + CoA + NAD+ <=> Glutaryl-CoA + CO2 + NADH + H+ (R01933, EC 1.2.1.-). Catalysed by dihydrolipoyl dehydrogenase: pdhD.
* Malonyl-[acyl-carrier protein] + Hexadecanoyl-[acp] <=> 3-Oxostearoyl-[acp]. Hexadecanoyl-[acp] + Malonyl-[acyl-carrier protein] <=> 3-Oxostearoyl-[acp] + Acyl-carrier protein + CO2 (R07762, EC 2.3.1.179). Catalysed by 3-oxoacyl-[acyl-carrier-protein] synthase II: fabF.
* 3-Oxostearoyl-[acp] <=> (3R)-3-Hydroxyoctadecanoyl-[acyl-carrier protein]. 3-Oxostearoyl-[acp] + NADPH + H+ <=> (3R)-3-Hydroxyoctadecanoyl-[acyl-carrier protein] + NADP+ (R07763, EC 1.1.1.100). Catalysed by 3-oxoacyl-[acyl-carrier protein] reductase: fabG, SRM_01141.
* (2E)-Octadecenoyl-[acp] <=> Octadecanoyl-[acyl-carrier protein]. (2E)-Octadecenoyl-[acp] + NADH + H+ <=> Octadecanoyl-[acyl-carrier protein] + NAD+ (R07765, EC 1.3.1.9). Catalysed by enoyl-[acyl-carrier protein] reductase I: fab1.
* Octanoic acid <=> [Lipoyl-carrier protein E2]-N6-octanoyl-L-lysine. ATP + Octanoic acid + Lipoyl-carrier protein E2 <=> [Lipoyl-carrier protein E2]-N6-octanoyl-L-lysine + AMP + Diphosphate (R12429, EC 6.3.1.20). Catalysed by lipoate---protein ligase: lplA (SRM_00313).
* Retinol <=> Retinal. Retinol + NAD+ <=> Retinal + NADH + H+ (R02124, EC 1.1.1.1). Catalysed by alcohol dehydrogenase: adh (SRM_00890).
* CoA <=> Acyl-carrier protein. CoA + Apo-[acyl-carrier protein] <=> Adenosine 3',5'-bisphosphate + Acyl-carrier protein (R01625, EC 2.7.8.-). Catalysed by 4'-phosphopantetheinyl transferase: hetI (SRM_01307).
* Acetoacetyl-CoA <=> (S)-3-Hydroxybutanoyl-CoA. (S)-3-Hydroxybutanoyl-CoA + NADP+ <=> Acetoacetyl-CoA + NADPH + H+ (R01976, EC 1.1.1.157). Catalysed by 3-hydroxybutyryl-CoA dehydrogenase: mmgB.
* (S)-3-Hydroxybutanoyl-CoA <=> (R)-3-Hydroxybutanoyl-CoA (R03276, EC 5.1.2.3). Catalysed by 3-hydroxyacyl-CoA dehydrogenase / enoyl-CoA hydratase / 3-hydroxybutyryl-CoA epimerase: fadJ.
* Propanoyl-CoA <=> 2-Methylacetoacetyl-CoA. Propanoyl-CoA + Acetyl-CoA <=> CoA + 2-Methylacetoacetyl-CoA (R00927, EC 2.3.1.16). Catalysed by acetyl-CoA acyltransferase: thlA, fadA.
* 2,5-Dichloro-4-oxohex-2-enedioate <=> 2,5-Dichloro-carboxymethylenebut-2-en-4-olide. 2,5-Dichloro-carboxymethylenebut-2-en-4-olide + H2O <=> 2,5-Dichloro-4-oxohex-2-enedioate (R06835, EC 3.1.1.45). Catalysed by carboxymethylenebutenolidase: clcD (SRM_01909).
* L-Glutamate <=> L-Glutamine. L-Glutamine + H2O <=> L-Glutamate + Ammonia (R00256, EC 3.5.1.2, 6.3.5.5). Catalysed by carbamoyl-phosphate synthase large subunit: carB; carbamoyl-phosphate synthase small subunit: carA; phosphoribosylformylglycinamidine synthase subunit PurQ / glutaminase: purQ.
* 2-Oxoglutarate <=> L-Glutamate. 2 L-Glutamate + NADP+ <=> L-Glutamine + 2-Oxoglutarate + NADPH + H+ (R00114, EC 1.4.1.13). Catalysed by glutamate synthase (NADPH) small chain: gltD.
* L-Glutamate <=> (S)-1-Pyrroline-5-carboxylate. (S)-1-Pyrroline-5-carboxylate + NAD+ + 2 H2O <=> L-Glutamate + NADH + H+ (R00707, EC 1.2.1.88). Catalysed by 1-pyrroline-5-carboxylate dehydrogenase: pruA.
* 2-Oxoglutarate <=> L-Glutamate. L-Glutamate + NAD+ + H2O <=> 2-Oxoglutarate + Ammonia + NADH + H+ (R00243, EC 1.4.1.3). Catalysed by glutamate dehydrogenase (NAD(P)+): gdhA.
* (4R)-4-Hydroxy-2-oxoglutarate <=> L-erythro-4-Hydroxyglutamate. L-erythro-4-Hydroxyglutamate + 2-Oxoglutarate <=> (4R)-4-Hydroxy-2-oxoglutarate + L-Glutamate (R05052, EC 2.6.1.1). Catalysed by aspartate aminotransferase: aspB.
* L-erythro-4-Hydroxyglutamate <=> L-1-Pyrroline-3-hydroxy-5-carboxylate. L-1-Pyrroline-3-hydroxy-5-carboxylate + NAD+ + 2 H2O <=> L-erythro-4-Hydroxyglutamate + NADH + H+ (R04444, EC 1.2.1.88). Catalysed by 1-pyrroline-5-carboxylate dehydrogenase: pruA.
* L-erythro-4-Hydroxyglutamate <=> L-1-Pyrroline-3-hydroxy-5-carboxylate. L-1-Pyrroline-3-hydroxy-5-carboxylate + NADP+ + 2 H2O <=> L-erythro-4-Hydroxyglutamate + NADPH + H+ (R04445, EC 1.2.1.88). Catalysed by 1-pyrroline-5-carboxylate dehydrogenase: pruA.
* L-erythro-4-Hydroxyglutamate <=> L-4-Hydroxyglutamate semialdehyde. L-erythro-4-Hydroxyglutamate + NADH + H+ <=> L-4-Hydroxyglutamate semialdehyde + NAD+ + H2O (R05051, EC 1.2.1.88). Catalysed by 1-pyrroline-5-carboxylate dehydrogenase: pruA.
* (4R)-4-Hydroxy-2-oxoglutarate <=> L-erythro-4-Hydroxyglutamate. D-Aspartate + (4R)-4-Hydroxy-2-oxoglutarate <=> Oxaloacetate + L-erythro-4-Hydroxyglutamate (R05053, EC 2.6.1.21). Catalysed by D-alanine transaminase: SRM_00628.
* Glycine <=> L-2-Amino-3-oxobutanoic acid. Acetyl-CoA + Glycine <=> CoA + L-2-Amino-3-oxobutanoic acid (R00371, EC 2.3.1.29). Catalysed by glycine C-acetyltransferase: kbl (SRM_00458).
* Glycine <=> L-Threonine. L-Threonine <=> Glycine + Acetaldehyde (R00751, EC 4.1.2.48). Catalysed by threonine aldolase: ltaE (SRM_01615).
* Acetate <=> Acetyl adenylate. ATP + Acetate <=> Diphosphate + Acetyl adenylate (R00316, EC 6.2.1.1). Catalysed by acetyl-CoA synthetase: acs.
* Acetyl adenylate <=> Acetyl-CoA. Acetyl adenylate + CoA <=> AMP + Acetyl-CoA (R00236, EC 6.2.1.1). Catalysed by acetyl-CoA synthetase: acs.
* Acetaldehyde <=> Acetate. Acetaldehyde + NAD+ + H2O <=> Acetate + NADH + H+ (R00710, EC 1.2.1.3). Catalysed by aldehyde dehydrogenase (NAD+): SRM_01418, aldH.
* alpha-D-Ribose 1,2-cyclic phosphate 5-phosphate <=> D-Ribose 1,5-bisphosphate. alpha-D-Ribose 1,2-cyclic phosphate 5-phosphate + H2O <=> D-Ribose 1,5-bisphosphate (R10205, EC 3.1.4.55). Catalysed by phosphoribosyl 1,2-cyclic phosphate phosphodiesterase: phnP (SRM_00572).
* Acetyl phosphate <=> Acetate. Acetyl phosphate + H2O <=> Acetate + Orthophosphate (R00317, EC 3.6.1.7). Catalysed by acylphosphatase: yccX (SRM_02285).
* Pyruvate <=> (S)-Lactate. (S)-Lactate + NAD+ <=> Pyruvate + NADH + H+ (R00703, EC 1.1.1.27). Catalysed by L-lactate dehydrogenase: ldh (SRM_00857).
* Pyruvate <=> L-Cysteine. L-Cysteine + H2O <=> Hydrogen sulfide + Pyruvate + Ammonia (R00782, EC 4.4.1.1). Catalysed by cystathionine gamma-lyase: sufS; cystathionine gamma-lyase / homocysteine desulfhydrase: metB.
* L-Cystine <=> Thiocysteine. L-Cystine + H2O <=> Pyruvate + Ammonia + Thiocysteine (R02408, EC 4.4.1.1). Catalysed by cystathionine gamma-lyase: sufS; cystathionine gamma-lyase / homocysteine desulfhydrase: metB.
* L-Cysteate <=> 3-Sulfopyruvate. L-Cysteate + 2-Oxoglutarate <=> 3-Sulfopyruvate + L-Glutamate (R02433, EC 2.6.1.1). Catalysed by aspartate aminotransferase: aspB.
* Pyruvate <=> D-Alanine. D-Alanine + 2-Oxoglutarate <=> Pyruvate + D-Glutamate (R01148, EC 2.6.1.21). Catalysed by D-alanine transaminase: SRM_00628.
* D-Alanine <=> D-Alanyl-D-alanine. ATP + 2 D-Alanine <=> ADP + Orthophosphate + D-Alanyl-D-alanine (R01150, EC 6.3.2.4). Catalysed by D-alanine-D-alanine ligase: ddl (SRM_01313), ddlA (SRM_02423).
